Squalene and cholesterol synthesis in Streptococcus agalactiae CCUG 44186
Subsystem of AGORA2 Streptococcus agalactiae CCUG 44186, a genome-scale metabolic model of Streptococcus agalactiae CCUG 44186, version 2.01. It holds 7 reactions and 14 genes.

1. (2E,6E)-farnesyl-diphosphate diphosphate-lyase(alpha-farnesene-forming)
   Farnesyl diphosphate ⇌ alpha-Farnesene + Diphosphate  (cytosol)
   Genes: WP_001269902.1 or SAG0074_RS114205

2. Hydroxymethylglutaryl CoA reductase (ir), EC 1.1.1.88
   2 H+ + Hydroxymethylglutaryl-CoA + 2 NADH → CoA + (R)-mevalonate + 2 NAD+  (cytosol)
   Genes: SAG0074_RS114555

3. Mevalonate Kinase (ATP) Cytosol
   ATP + (R)-mevalonate → (R)-5-phosphonatomevalonate(3-) + ADP + H+  (cytosol)
   Genes: (WP_000659719.1 or SAG0074_RS114510) or (WP_000164273.1 or SAG0074_RS119085)

4. Phosphomevalonate Kinase, Cytosol
   (R)-5-phosphonatomevalonate(3-) + ATP → (R)-5-Diphosphomevalonate + ADP  (cytosol)
   Genes: WP_000241524.1 or SAG0074_RS114520

5. Diphosphomevalonate Decarboxylase, Cytosol
   (R)-5-Diphosphomevalonate + ATP → ADP + CO2 + Isopentenyl diphosphate + phosphate  (cytosol)
   Genes: WP_000348822.1 or SAG0074_RS114515

6. Isopentenyl-Diphosphate D-Isomerase, EC 5.3.3.2
   Isopentenyl diphosphate ⇌ Dimethylallyl diphosphate  (cytosol)
   Genes: SAG0074_RS114525

7. Hydroxymethylglutaryl CoA synthase, EC 2.3.3.10
   CoA + H+ + Hydroxymethylglutaryl-CoA ⇌ Acetoacetyl-CoA + Acetyl-CoA + H2O  (cytosol)
   Genes: SAG0074_RS114560 or WP_001244947.1

Genes: WP_000348822.1, SAG0074_RS114515, WP_001269902.1, SAG0074_RS114205, SAG0074_RS114555, SAG0074_RS114560, WP_001244947.1, SAG0074_RS114525, WP_000659719.1, SAG0074_RS114510, WP_000164273.1, SAG0074_RS119085, WP_000241524.1, SAG0074_RS114520